Cardiolipin Biosynthesis CL(i-12:0/i-12:0/i-21:0/i-21:0) (SMP0051347, PW052255)

Organism: Homo sapiens
Category: Disease

Summary
Cardiolipin (CL) is an important component of the inner mitochondrial membrane where it constitutes about 20% of the total lipid composition. It is essential for the optimal function of numerous enzymes that are involved in mitochondrial energy metabolism. (Wikipedia) Cardiolipin biosynthesis occurs mainly in the mitochondria, but there also exists an alternative synthesis route for CDP-diacylglycerol that takes place in the endoplasmic reticulum. This second route may supplement this pathway. All membrane-localized enzymes are coloured dark green in the image. First, dihydroxyacetone phosphate (or glycerone phosphate) from glycolysis is used by the cytosolic enzyme glycerol-3-phosphate dehydrogenase [NAD(+)] to synthesize sn-glycerol 3-phosphate. Second, the mitochondrial outer membrane enzyme glycerol-3-phosphate acyltransferase esterifies an acyl-group to the sn-1 position of sn-glycerol 3-phosphate to form 1-acyl-sn-glycerol 3-phosphate (lysophosphatidic acid or LPA). Third, the enzyme 1-acyl-sn-glycerol-3-phosphate acyltransferase converts LPA into phosphatidic acid (PA or 1,2-diacyl-sn-glycerol 3-phosphate) by esterifying an acyl-group to the sn-2 position of the glycerol backbone. PA is then transferred to the inner mitochondrial membrane to continue cardiolipin synthesis. Fourth, magnesium-dependent phosphatidate cytidylyltransferase catalyzes the conversion of PA into CDP-diacylglycerol. Fifth, CDP-diacylglycerol--glycerol-3-phosphate 3-phosphatidyltransferase synthesizes phosphatidylglycerophosphate (PGP). Sixth, phosphatidylglycerophosphatase and protein-tyrosine phosphatase dephosphorylates PGP to form phosphatidylglycerol (PG). Last, cardiolipin synthase catalyzes the synthesis of cardiolipin by transferring a phosphatidyl group from a second CDP-diacylglycerol to PG. It requires a divalent metal cation cofactor. Newly synthesized cardiolipins undergo remodeling, a process carried out by the enzyme tafazzin. A mutated tafazzin gene disrupts this post-synthetic remodeling and causes Barth syndrome (BTHS), an X-linked human disease (PMID: 16973164). BTHS patients seem to lack acyl specificity and consequently, many potential cardiolipin species can exist (PMID: 16226238).

Steps
1. NADH + Dihydroxyacetone phosphate + Hydrogen Ion => NAD + Glycerol 3-phosphate; enzyme: Glycerol-3-phosphate dehydrogenase [NAD(+)], cytoplasmic (GPD1)
2. Isododecanoyl-CoA + Glycerol 3-phosphate => Coenzyme A + LPA(i-12:0/0:0); enzyme: Glycerol-3-phosphate acyltransferase 1, mitochondrial (GPAM)
3. LPA(i-12:0/0:0) + Isododecanoyl-CoA => Coenzyme A + PA(i-12:0/i-12:0); enzyme: 1-acyl-sn-glycerol-3-phosphate acyltransferase epsilon (AGPAT5)
4. PA(i-12:0/i-12:0) + Cytidine triphosphate => Pyrophosphate + CDP-DG(i-12:0/i-12:0); enzyme: Phosphatidate cytidylyltransferase 2 (CDS2); EC 2.7.7.41
5. CDP-DG(i-12:0/i-12:0) + Glycerol 3-phosphate => Cytidine monophosphate + PGP(i-12:0/i-12:0); enzyme: CDP-diacylglycerol--glycerol-3-phosphate 3-phosphatidyltransferase, mitochondrial (PGS1); EC 2.7.8.5
6. Water + PGP(i-12:0/i-12:0) => PG(i-12:0/i-12:0) + Phosphate; enzyme: Phosphatidylglycerophosphatase and protein-tyrosine phosphatase 1 (PTPMT1)
7. PG(i-12:0/i-12:0) + CDP-DG(i-21:0/i-21:0) => Cytidine monophosphate + CL(i-12:0/i-12:0/i-21:0/i-21:0); enzyme: Cardiolipin synthase (CRLS1)

Linked pathways
Glycolysis via Dihydroxyacetone phosphate

Proteins
Phosphatidate cytidylyltransferase 2 (CDS2, O95674); Cardiolipin synthase (CRLS1, Q9UJA2); CDP-diacylglycerol--glycerol-3-phosphate 3-phosphatidyltransferase, mitochondrial (PGS1, Q32NB8); Glycerol-3-phosphate acyltransferase 1, mitochondrial (GPAM, Q9HCL2); Glycerol-3-phosphate dehydrogenase [NAD(+)], cytoplasmic (GPD1, P21695); Phosphatidylglycerophosphatase and protein-tyrosine phosphatase 1 (PTPMT1, Q8WUK0); 1-acyl-sn-glycerol-3-phosphate acyltransferase epsilon (AGPAT5, Q9NUQ2)

Metabolites
CDP-DG(i-12:0/i-12:0); CDP-DG(i-21:0/i-21:0); CL(i-12:0/i-12:0/i-21:0/i-21:0); Coenzyme A; Cytidine monophosphate; Cytidine triphosphate; Dihydroxyacetone phosphate; Glycerol 3-phosphate; Hydrogen Ion; Isododecanoyl-CoA; LPA(i-12:0/0:0); NAD; NADH; PA(i-12:0/i-12:0); PG(i-12:0/i-12:0); PGP(i-12:0/i-12:0); Phosphate; Pyrophosphate; Water

References
PMID 16678169, PMID 21173190, PMID 22409430, PMID 18238778, PMID 16460752, PMID 24549054, PMID 7772607, PMID 14702039, PMID 17974005